AGORA2 Escherichia coli O103H25 str CVM9340: Transport, periplasmatic (part 4 of 6)
Organism: Escherichia coli O103H25 str CVM9340
1142 reactions.

570. Glycine betaine transport via proton symport, reversible, periplasmatic (GLYBt2rpp)
   glycine betaine [periplasm] + proton [periplasm] <=> glycine betaine [cytosol] + proton [cytosol]

571. Glycerol 3-phosphate diffusion extracellular to periplasm (GLYC3Ptex)
   Glycerol 3-phosphate [extracellular space] <=> Glycerol 3-phosphate [periplasm]

572. sn-Glycerol 3-phosphate transport via ABC system, periplasmatic (GLYC3Pabcpp), EC 3.6.3.20
   ATP [cytosol] + Glycerol 3-phosphate [periplasm] + Water [cytosol] => ADP [cytosol] + Glycerol 3-phosphate [cytosol] + proton [cytosol] + hydrogenphosphate [cytosol]

573. glycerol-3-phosphate transport in via proton symport irreversible, periplasmatic (GLYC3Ptipp)
   Glycerol 3-phosphate [periplasm] + proton [periplasm] => Glycerol 3-phosphate [cytosol] + proton [cytosol]

574. glycolate diffusion extracellular to periplasm (GLYCLTtex)
   glycolate [extracellular space] <=> glycolate [periplasm]

575. glycolate transport via proton symport, reversible, periplasmatic (GLYCLTt2rpp)
   glycolate [periplasm] + proton [periplasm] <=> glycolate [cytosol] + proton [cytosol]

576. Gly-Cys diffusion extracellular to periplasm (GLYCYStex)
   Gly-Cys [extracellular space] <=> Gly-Cys [periplasm]

577. Gly-Cys ABC transporter, periplasmatic (GLYCYSabcpp)
   ATP [cytosol] + Gly-Cys [periplasm] + Water [cytosol] => ADP [cytosol] + Gly-Cys [cytosol] + proton [cytosol] + hydrogenphosphate [cytosol]

578. Glycerol diffusion extracellular to periplasm (GLYCtex)
   Glycerol [extracellular space] <=> Glycerol [periplasm]

579. Glycerol Transport via Channel, periplasmatic (GLYCtpp)
   Glycerol [cytosol] <=> Glycerol [periplasm]

580. Glycyl-L-glutamine diffusion extracellular to periplasm (GLYGLNtex)
   Glycyl-L-glutamine [extracellular space] <=> Glycyl-L-glutamine [periplasm]

581. Glycyl-L-glutamine transport via ABC system, periplasmatic (GLYGLNabcpp)
   ATP [cytosol] + Glycyl-L-glutamine [periplasm] + Water [cytosol] => ADP [cytosol] + Glycyl-L-glutamine [cytosol] + proton [cytosol] + hydrogenphosphate [cytosol]

582. Glycyl-L-glutamate diffusion extracellular to periplasm (GLYGLUtex)
   Glycyl-L-glutamate [extracellular space] <=> Glycyl-L-glutamate [periplasm]

583. Glycyl-L-glutamate transport via ABC system, periplasmatic (GLYGLUabcpp)
   ATP [cytosol] + Glycyl-L-glutamate [periplasm] + Water [cytosol] => ADP [cytosol] + Glycyl-L-glutamate [cytosol] + proton [cytosol] + hydrogenphosphate [cytosol]

584. Glycylleucine diffusion extracellular to periplasm (GLYLEUtex)
   Glycylleucine [extracellular space] <=> Glycylleucine [periplasm]

585. Transport of Glycylleucine by the Apical Pept1 Amino Acid Transporters, periplasmatic (GLYLEUPEPT1tcpp)
   Glycylleucine [periplasm] + proton [periplasm] => Glycylleucine [cytosol] + proton [cytosol]

586. Glycyl-L-methionine diffusion extracellular to periplasm (GLYMETtex)
   Glycyl-L-methionine [extracellular space] <=> Glycyl-L-methionine [periplasm]

587. Glycyl-L-methionine transport via ABC system, periplasmatic (GLYMETabcpp)
   ATP [cytosol] + Glycyl-L-methionine [periplasm] + Water [cytosol] => ADP [cytosol] + Glycyl-L-methionine [cytosol] + proton [cytosol] + hydrogenphosphate [cytosol]

588. Glycylphenylalanine diffusion extracellular to periplasm (GLYPHEtex)
   Glycylphenylalanine [extracellular space] <=> Glycylphenylalanine [periplasm]

589. Glycyl-L-phenylalanine transport via ABC system, periplasmatic (GLYPHEabcpp)
   ATP [cytosol] + Glycylphenylalanine [periplasm] + Water [cytosol] => ADP [cytosol] + Glycylphenylalanine [cytosol] + proton [cytosol] + hydrogenphosphate [cytosol]

590. Glycylproline diffusion extracellular to periplasm (GLYPROtex)
   Glycylproline [extracellular space] <=> Glycylproline [periplasm]

591. Glycyl-L-proline transport via ABC system, periplasmatic (GLYPROabcpp)
   ATP [cytosol] + Glycylproline [periplasm] + Water [cytosol] => ADP [cytosol] + Glycylproline [cytosol] + proton [cytosol] + hydrogenphosphate [cytosol]

592. Glycyl-L-tyrosine diffusion extracellular to periplasm (GLYTYRtex)
   Glycyl-L-tyrosine [extracellular space] <=> Glycyl-L-tyrosine [periplasm]

593. Glycyl-L-tyrosine transport via ABC system, periplasmatic (GLYTYRabcpp)
   ATP [cytosol] + Glycyl-L-tyrosine [periplasm] + Water [cytosol] => ADP [cytosol] + Glycyl-L-tyrosine [cytosol] + proton [cytosol] + hydrogenphosphate [cytosol]

594. Glycine diffusion extracellular to periplasm (GLYtex)
   Glycine [extracellular space] <=> Glycine [periplasm]

595. Glycine Reversible Transport via Proton Symport, periplasmatic (GLYt2rpp)
   Glycine [periplasm] + proton [periplasm] <=> Glycine [cytosol] + proton [cytosol]

596. Gemfibrozil 1-O-Beta-Glucuronide diffusion extracellular to periplasm (GMFL_GLCtex)
   Gemfibrozil 1-O-Beta-Glucuronide [extracellular space] <=> Gemfibrozil 1-O-Beta-Glucuronide [periplasm]

597. Glucuronate transport in via proton symport Gemfibrozil 1-O-Beta-Glucuronide, periplasmatic (GMFL_GLCt2pp)
   Gemfibrozil 1-O-Beta-Glucuronide [periplasm] + proton [periplasm] => Gemfibrozil 1-O-Beta-Glucuronide [cytosol] + proton [cytosol]

598. M3 Glucuronide diffusion extracellular to periplasm (GMFL_MIII_GLCtex)
   M3 Glucuronide [extracellular space] <=> M3 Glucuronide [periplasm]

599. Glucuronate transport in via proton symport M3 Glucuronide, periplasmatic (GMFL_MIII_GLCt2pp)
   M3 Glucuronide [periplasm] + proton [periplasm] => M3 Glucuronide [cytosol] + proton [cytosol]

600. beta-glucuronidase reaction product export Gemfibrozil M3 (Benzoic Acid Metabolite), periplasmatic (GMFL_MIIItepp)
   Gemfibrozil M3 (Benzoic Acid Metabolite) [cytosol] => Gemfibrozil M3 (Benzoic Acid Metabolite) [periplasm]

601. Gemfibrozil M3 (Benzoic Acid Metabolite) diffusion extracellular to periplasm (GMFL_MIIItex)
   Gemfibrozil M3 (Benzoic Acid Metabolite) [extracellular space] <=> Gemfibrozil M3 (Benzoic Acid Metabolite) [periplasm]

602. M2 Glucuronide diffusion extracellular to periplasm (GMFL_MII_GLCtex)
   M2 Glucuronide [extracellular space] <=> M2 Glucuronide [periplasm]

603. Glucuronate transport in via proton symport M2 Glucuronide, periplasmatic (GMFL_MII_GLCt2pp)
   M2 Glucuronide [periplasm] + proton [periplasm] => M2 Glucuronide [cytosol] + proton [cytosol]

604. beta-glucuronidase reaction product export Gemfibrozil M2 (Benzyl Alcohol Metabolite), periplasmatic (GMFL_MIItepp)
   Gemfibrozil M2 (Benzyl Alcohol Metabolite) [cytosol] => Gemfibrozil M2 (Benzyl Alcohol Metabolite) [periplasm]

605. Gemfibrozil M2 (Benzyl Alcohol Metabolite) diffusion extracellular to periplasm (GMFL_MIItex)
   Gemfibrozil M2 (Benzyl Alcohol Metabolite) [extracellular space] <=> Gemfibrozil M2 (Benzyl Alcohol Metabolite) [periplasm]

606. M1 Glucuronide diffusion extracellular to periplasm (GMFL_MI_GLCtex)
   M1 Glucuronide [extracellular space] <=> M1 Glucuronide [periplasm]

607. Glucuronate transport in via proton symport M1 Glucuronide, periplasmatic (GMFL_MI_GLCt2pp)
   M1 Glucuronide [periplasm] + proton [periplasm] => M1 Glucuronide [cytosol] + proton [cytosol]

608. beta-glucuronidase reaction product export Gemfibrozil M1 (4-Ring Hydroxylated Metabolite), periplasmatic (GMFL_MItepp)
   Gemfibrozil M1 (4-Ring Hydroxylated Metabolite) [cytosol] => Gemfibrozil M1 (4-Ring Hydroxylated Metabolite) [periplasm]

609. Gemfibrozil M1 (4-Ring Hydroxylated Metabolite) diffusion extracellular to periplasm (GMFL_MItex)
   Gemfibrozil M1 (4-Ring Hydroxylated Metabolite) [extracellular space] <=> Gemfibrozil M1 (4-Ring Hydroxylated Metabolite) [periplasm]

610. beta-glucuronidase reaction product export Gemfibrozil, periplasmatic (GMFLtepp)
   Gemfibrozil [cytosol] => Gemfibrozil [periplasm]

611. Gemfibrozil diffusion extracellular to periplasm (GMFLtex)
   Gemfibrozil [extracellular space] <=> Gemfibrozil [periplasm]

612. Guanosine diffusion extracellular to periplasm (GSNtex)
   Guanosine [extracellular space] <=> Guanosine [periplasm]

613. Guanosine Transport in via Proton Symport Reversible, periplasmatic (GSNt2rpp)
   Guanosine [periplasm] + proton [periplasm] <=> Guanosine [cytosol] + proton [cytosol]

614. glucuronide-thiomethyl-acetaminophen conjugate diffusion extracellular to periplasm (GTACMPtex)
   glucuronide-thiomethyl-acetaminophen conjugate [extracellular space] <=> glucuronide-thiomethyl-acetaminophen conjugate [periplasm]

615. Glucuronate transport in via proton symport glucuronide-thiomethyl-acetaminophen conjugate, periplasmatic (GTACMPt2pp)
   glucuronide-thiomethyl-acetaminophen conjugate [periplasm] + proton [periplasm] => glucuronide-thiomethyl-acetaminophen conjugate [cytosol] + proton [cytosol]

616. Water diffusion extracellular to periplasm (H2Otex)
   Water [extracellular space] <=> Water [periplasm]

617. H2O Transport via Diffusion, periplasmatic (H2Otpp)
   Water [periplasm] <=> Water [cytosol]

618. hydrogen transport, periplasmatic (H2tdpp)
   Hydrogen [cytosol] <=> Hydrogen [periplasm]

619. Hydrogen diffusion extracellular to periplasm (H2tex)
   Hydrogen [extracellular space] <=> Hydrogen [periplasm]

620. Hexadecanoate (n-C16:0) diffusion extracellular to periplasm (HDCAtex)
   Hexadecanoate (n-C16:0) [extracellular space] <=> Hexadecanoate (n-C16:0) [periplasm]

621. Hexadecanoate transport via proton symport, periplasmatic (HDCAt2pp)
   proton [periplasm] + Hexadecanoate (n-C16:0) [periplasm] => proton [cytosol] + Hexadecanoate (n-C16:0) [cytosol]

622. hexanesulfonate diffusion extracellular to periplasm (HEXStex)
   hexanesulfonate [extracellular space] <=> hexanesulfonate [periplasm]

623. hexanesulfonate transport via ABC system, periplasmatic (HEXSabcpp)
   ATP [cytosol] + Water [cytosol] + hexanesulfonate [periplasm] => ADP [cytosol] + proton [cytosol] + hexanesulfonate [cytosol] + hydrogenphosphate [cytosol]

624. Mercury (Hg+2) ABC transporter, periplasmatic (HG2abcpp)
   ATP [cytosol] + Water [cytosol] + Hg2+ [cytosol] => ADP [cytosol] + proton [cytosol] + Hg2+ [periplasm] + hydrogenphosphate [cytosol]

625. Hg2+ diffusion extracellular to periplasm (HG2tex)
   Hg2+ [extracellular space] <=> Hg2+ [periplasm]

626. L-histidine diffusion extracellular to periplasm (HIS_Ltex)
   L-histidine [extracellular space] <=> L-histidine [periplasm]

627. Transport of L-Histidine by Y+ Transporter, periplasmatic (HISCAT1pp)
   L-histidine [cytosol] <=> L-histidine [periplasm]

628. L-histidine transport via ABC system, periplasmatic (HISabcpp), EC 3.6.3.21
   ATP [cytosol] + Water [cytosol] + L-histidine [periplasm] => ADP [cytosol] + proton [cytosol] + L-histidine [cytosol] + hydrogenphosphate [cytosol]

629. L histidine transport in via proton symport, periplasmatic (HISt2pp)
   proton [periplasm] + L-histidine [periplasm] => proton [cytosol] + L-histidine [cytosol]

630. Hesperetin 3,7-Diglucuronide diffusion extracellular to periplasm (HST_37_DIGLCtex)
   Hesperetin 3,7-Diglucuronide [extracellular space] <=> Hesperetin 3,7-Diglucuronide [periplasm]

631. Glucuronate transport in via proton symport Hesperetin 3 7-Diglucuronide, periplasmatic (HST_37_DIGLCt2pp)
   proton [periplasm] + Hesperetin 3,7-Diglucuronide [periplasm] => proton [cytosol] + Hesperetin 3,7-Diglucuronide [cytosol]

632. Hesperetin 3-O-Glucuronide 7-Sulfate diffusion extracellular to periplasm (HST_3GLC_7Stex)
   Hesperetin 3-O-Glucuronide 7-Sulfate [extracellular space] <=> Hesperetin 3-O-Glucuronide 7-Sulfate [periplasm]

633. Glucuronate transport in via proton symport Hesperetin 3-O-Glucuronide 7-Sulfate, periplasmatic (HST_3GLC_7St2pp)
   proton [periplasm] + Hesperetin 3-O-Glucuronide 7-Sulfate [periplasm] => proton [cytosol] + Hesperetin 3-O-Glucuronide 7-Sulfate [cytosol]

634. Hesperetin 3-O-Glucuronide (Aglycone Of Hesperidin) diffusion extracellular to periplasm (HST_3_GLCtex)
   Hesperetin 3-O-Glucuronide (Aglycone Of Hesperidin) [extracellular space] <=> Hesperetin 3-O-Glucuronide (Aglycone Of Hesperidin) [periplasm]

635. Glucuronate transport in via proton symport Hesperetin 3-O-Glucuronide (Aglycone Of Hesperidin), periplasmatic (HST_3_GLCt2pp)
   proton [periplasm] + Hesperetin 3-O-Glucuronide (Aglycone Of Hesperidin) [periplasm] => proton [cytosol] + Hesperetin 3-O-Glucuronide (Aglycone Of Hesperidin) [cytosol]

636. beta-glucuronidase reaction product export Hesperetin 3-O-Glucuronide (Aglycone Of Hesperidin), periplasmatic (HST_3_GLCtepp)
   Hesperetin 3-O-Glucuronide (Aglycone Of Hesperidin) [cytosol] => Hesperetin 3-O-Glucuronide (Aglycone Of Hesperidin) [periplasm]

637. beta-glucuronidase reaction product export Hesperetin 3-O-Sulfate, periplasmatic (HST_3_Stepp)
   Hesperetin 3-O-Sulfate [cytosol] => Hesperetin 3-O-Sulfate [periplasm]

638. Hesperetin 3-O-Sulfate diffusion extracellular to periplasm (HST_3_Stex)
   Hesperetin 3-O-Sulfate [extracellular space] <=> Hesperetin 3-O-Sulfate [periplasm]

639. Hesperetin 7-O-Glucuronide 3-Sulfate diffusion extracellular to periplasm (HST_7GLC_3Stex)
   Hesperetin 7-O-Glucuronide 3-Sulfate [extracellular space] <=> Hesperetin 7-O-Glucuronide 3-Sulfate [periplasm]

640. Glucuronate transport in via proton symport Hesperetin 7-O-Glucuronide 3-Sulfate, periplasmatic (HST_7GLC_3St2pp)
   proton [periplasm] + Hesperetin 7-O-Glucuronide 3-Sulfate [periplasm] => proton [cytosol] + Hesperetin 7-O-Glucuronide 3-Sulfate [cytosol]

641. Hesperetin 7-O-Glucuronide (Aglycone Of Hesperidin) diffusion extracellular to periplasm (HST_7_GLCtex)
   Hesperetin 7-O-Glucuronide (Aglycone Of Hesperidin) [extracellular space] <=> Hesperetin 7-O-Glucuronide (Aglycone Of Hesperidin) [periplasm]

642. Glucuronate transport in via proton symport Hesperetin 7-O-Glucuronide (Aglycone Of Hesperidin), periplasmatic (HST_7_GLCt2pp)
   proton [periplasm] + Hesperetin 7-O-Glucuronide (Aglycone Of Hesperidin) [periplasm] => proton [cytosol] + Hesperetin 7-O-Glucuronide (Aglycone Of Hesperidin) [cytosol]

643. beta-glucuronidase reaction product export Hesperetin 7-O-Glucuronide (Aglycone Of Hesperidin), periplasmatic (HST_7_GLCtepp)
   Hesperetin 7-O-Glucuronide (Aglycone Of Hesperidin) [cytosol] => Hesperetin 7-O-Glucuronide (Aglycone Of Hesperidin) [periplasm]

644. beta-glucuronidase reaction product export Hesperetin 7-O-Sulfate, periplasmatic (HST_7_Stepp)
   Hesperetin 7-O-Sulfate [cytosol] => Hesperetin 7-O-Sulfate [periplasm]

645. Hesperetin 7-O-Sulfate diffusion extracellular to periplasm (HST_7_Stex)
   Hesperetin 7-O-Sulfate [extracellular space] <=> Hesperetin 7-O-Sulfate [periplasm]

646. beta-glucuronidase reaction product export Hesperetin, periplasmatic (HSTtepp)
   Hesperetin [cytosol] => Hesperetin [periplasm]

647. Hesperetin diffusion extracellular to periplasm (HSTtex)
   Hesperetin [extracellular space] <=> Hesperetin [periplasm]

648. Hypoxanthine diffusion extracellular to periplasm (HXANtex)
   Hypoxanthine [extracellular space] <=> Hypoxanthine [periplasm]

649. Hypoxanthine transport irreversible, periplasmatic (HYXNtipp)
   Hypoxanthine [periplasm] => Hypoxanthine [cytosol]

650. proton diffusion extracellular to periplasm (Htex)
   proton [extracellular space] <=> proton [periplasm]

651. ibuprofen acyl glucuronide diffusion extracellular to periplasm (IBUPGLUCtex)
   ibuprofen acyl glucuronide [extracellular space] <=> ibuprofen acyl glucuronide [periplasm]

652. Glucuronate transport in via proton symport ibuprofen acyl glucuronide, periplasmatic (IBUPGLUCt2pp)
   proton [periplasm] + ibuprofen acyl glucuronide [periplasm] => proton [cytosol] + ibuprofen acyl glucuronide [cytosol]

653. beta-glucuronidase reaction product export ibuprofen-S, periplasmatic (IBUP_Stepp)
   ibuprofen-S [cytosol] => ibuprofen-S [periplasm]

654. ibuprofen-S diffusion extracellular to periplasm (IBUP_Stex)
   ibuprofen-S [extracellular space] <=> ibuprofen-S [periplasm]

655. L-Idonate diffusion extracellular to periplasm (IDON_Ltex)
   L-Idonate [extracellular space] <=> L-Idonate [periplasm]

656. L-idonate transport via proton symport, reversible, periplasmatic (IDONt2rpp), EC 3.6.3
   proton [periplasm] + L-Idonate [periplasm] <=> proton [cytosol] + L-Idonate [cytosol]

657. L-isoleucine diffusion extracellular to periplasm (ILE_Ltex)
   L-isoleucine [extracellular space] <=> L-isoleucine [periplasm]

658. L-isoleucine transport via ABC system, periplasmatic (ILEabcpp)
   ATP [cytosol] + Water [cytosol] + L-isoleucine [periplasm] => ADP [cytosol] + proton [cytosol] + L-isoleucine [cytosol] + hydrogenphosphate [cytosol]

659. L-isoleucine reversible transport via proton symport, periplasmatic (ILEt2rpp)
   proton [periplasm] + L-isoleucine [periplasm] <=> proton [cytosol] + L-isoleucine [cytosol]

660. Indomethacin Glucuronide diffusion extracellular to periplasm (IMN_GLCtex)
   Indomethacin Glucuronide [extracellular space] <=> Indomethacin Glucuronide [periplasm]

661. Glucuronate transport in via proton symport Indomethacin Glucuronide, periplasmatic (IMN_GLCt2pp)
   proton [periplasm] + Indomethacin Glucuronide [periplasm] => proton [cytosol] + Indomethacin Glucuronide [cytosol]

662. beta-glucuronidase reaction product export Indomethacin, periplasmatic (IMNtepp)
   Indomethacin [cytosol] => Indomethacin [periplasm]

663. Indomethacin diffusion extracellular to periplasm (IMNtex)
   Indomethacin [extracellular space] <=> Indomethacin [periplasm]

664. indole-3-acetate diffusion extracellular to periplasm (IND3ACtex)
   indole-3-acetate [extracellular space] <=> indole-3-acetate [periplasm]

665. Indole-3-acetate transport in via proton symport reversible, periplasmatic (IND3ACt2rpp)
   proton [periplasm] + indole-3-acetate [periplasm] <=> proton [cytosol] + indole-3-acetate [cytosol]

666. Indole diffusion extracellular to periplasm (INDOLEtex)
   Indole [extracellular space] <=> Indole [periplasm]

667. Indole transport via proton symport, reversible, periplasmatic (INDOLEt2rpp)
   proton [periplasm] + Indole [periplasm] <=> proton [cytosol] + Indole [cytosol]

668. Inosine diffusion extracellular to periplasm (INStex)
   Inosine [extracellular space] <=> Inosine [periplasm]

669. Inosine Transport in via Proton Symport, Reversible, periplasmatic (INSt2pp)
   proton [periplasm] + Inosine [periplasm] <=> proton [cytosol] + Inosine [cytosol]

670. Indanyl Glucuronide M1 diffusion extracellular to periplasm (INV_M1tex)
   Indanyl Glucuronide M1 [extracellular space] <=> Indanyl Glucuronide M1 [periplasm]

671. Glucuronate transport in via proton symport Indanyl Glucuronide M1, periplasmatic (INV_M1t2pp)
   proton [periplasm] + Indanyl Glucuronide M1 [periplasm] => proton [cytosol] + Indanyl Glucuronide M1 [cytosol]

672. beta-glucuronidase reaction product export Indinavir, periplasmatic (INVtepp)
   Indinavir [cytosol] => Indinavir [periplasm]

673. Indinavir diffusion extracellular to periplasm (INVtex)
   Indinavir [extracellular space] <=> Indinavir [periplasm]

674. Isethionic acid diffusion extracellular to periplasm (ISETACtex)
   Isethionic acid [extracellular space] <=> Isethionic acid [periplasm]

675. isethionate transport via ABC system, periplasmatic (ISETACabcpp)
   ATP [cytosol] + Water [cytosol] + Isethionic acid [periplasm] => ADP [cytosol] + proton [cytosol] + Isethionic acid [cytosol] + hydrogenphosphate [cytosol]

676. Isosorbide 5-Mononitrate 2-Beta-D-Glucuronide diffusion extracellular to periplasm (ISOSORBIDE_5MN_GLCtex)
   Isosorbide 5-Mononitrate 2-Beta-D-Glucuronide [extracellular space] <=> Isosorbide 5-Mononitrate 2-Beta-D-Glucuronide [periplasm]

677. Glucuronate transport in via proton symport Isosorbide 5-Mononitrate 2-Beta-D-Glucuronide, periplasmatic (ISOSORBIDE_5MN_GLCt2pp)
   proton [periplasm] + Isosorbide 5-Mononitrate 2-Beta-D-Glucuronide [periplasm] => proton [cytosol] + Isosorbide 5-Mononitrate 2-Beta-D-Glucuronide [cytosol]

678. beta-glucuronidase reaction product export Isosorbide 5-Mononitrate, periplasmatic (ISOSORBIDE_5MNtepp)
   Isosorbide 5-Mononitrate [cytosol] => Isosorbide 5-Mononitrate [periplasm]

679. Isosorbide 5-Mononitrate  diffusion extracellular to periplasm (ISOSORBIDE_5MNtex)
   Isosorbide 5-Mononitrate [extracellular space] <=> Isosorbide 5-Mononitrate [periplasm]

680. Ketoprofen Glucuronide diffusion extracellular to periplasm (KPROFEN_GLCtex)
   Ketoprofen Glucuronide [extracellular space] <=> Ketoprofen Glucuronide [periplasm]

681. Glucuronate transport in via proton symport Ketoprofen Glucuronide, periplasmatic (KPROFEN_GLCt2pp)
   proton [periplasm] + Ketoprofen Glucuronide [periplasm] => proton [cytosol] + Ketoprofen Glucuronide [cytosol]

682. beta-glucuronidase reaction product export Ketoprofen (2-(3-Benzoylphenyl)Propionic Acid), periplasmatic (KPROFENtepp)
   Ketoprofen (2-(3-Benzoylphenyl)Propionic Acid) [cytosol] => Ketoprofen (2-(3-Benzoylphenyl)Propionic Acid) [periplasm]

683. Ketoprofen (2-(3-Benzoylphenyl)Propionic Acid) diffusion extracellular to periplasm (KPROFENtex)
   Ketoprofen (2-(3-Benzoylphenyl)Propionic Acid) [extracellular space] <=> Ketoprofen (2-(3-Benzoylphenyl)Propionic Acid) [periplasm]

684. potassium diffusion extracellular to periplasm (Ktex)
   potassium [extracellular space] <=> potassium [periplasm]

685. potassium transport via uniport reversible (facilitated diffusion), periplasmatic (Kt1rpp)
   potassium [periplasm] <=> potassium [cytosol]

686. potassium proton antiporter irreversible, periplasmatic (Kt3pp)
   proton [periplasm] + potassium [cytosol] => proton [cytosol] + potassium [periplasm]

687. Lactulose diffusion extracellular to periplasm (LACTLtex)
   Lactulose [extracellular space] <=> Lactulose [periplasm]

688. Lactulose transport via proton symport, periplasmatic (LACTLtpp)
   proton [periplasm] + Lactulose [periplasm] <=> proton [cytosol] + Lactulose [cytosol]

689. D-lactate diffusion extracellular to periplasm (LAC_Dtex)
   D-lactate [extracellular space] <=> D-lactate [periplasm]

690. D-Lactate Transport via Proton Symport, periplasmatic (D_LACt2pp)
   proton [periplasm] + D-lactate [periplasm] <=> proton [cytosol] + D-lactate [cytosol]

691. L-lactate diffusion extracellular to periplasm (LAC_Ltex)
   L-lactate [extracellular space] <=> L-lactate [periplasm]

692. L-Lactate Reversible Transport via Proton Symport, periplasmatic (L_LACt2rpp)
   proton [periplasm] + L-lactate [periplasm] <=> proton [cytosol] + L-lactate [cytosol]

693. Lactose diffusion extracellular to periplasm (LCTStex)
   Lactose [extracellular space] <=> Lactose [periplasm]

694. lactose transport via ABC system (import), periplasmatic (LCTSabcpp)
   ATP [cytosol] + Water [cytosol] + Lactose [periplasm] => ADP [cytosol] + proton [cytosol] + Lactose [cytosol] + hydrogenphosphate [cytosol]

695. Lactose transport via proton symport, periplasmatic (LCTStpp)
   proton [periplasm] + Lactose [periplasm] <=> proton [cytosol] + Lactose [cytosol]

696. L-cysteate(1-) diffusion extracellular to periplasm (LCYSTtex)
   L-cysteate(1-) [extracellular space] <=> L-cysteate(1-) [periplasm]

697. L-cysteate transport via ABC system, periplasmatic (LCYSTabcpp)
   L-cysteate(1-) [periplasm] + ATP [cytosol] + Water [cytosol] => L-cysteate(1-) [cytosol] + ADP [cytosol] + proton [cytosol] + hydrogenphosphate [cytosol]

698. L-leucine diffusion extracellular to periplasm (LEU_Ltex)
   L-leucine [extracellular space] <=> L-leucine [periplasm]

699. L-leucine transport via ABC system, periplasmatic (LEUabcpp)
   ATP [cytosol] + Water [cytosol] + L-leucine [periplasm] => ADP [cytosol] + proton [cytosol] + L-leucine [cytosol] + hydrogenphosphate [cytosol]

700. L-leucine reversible transport via proton symport, periplasmatic (LEUt2rpp)
   proton [periplasm] + L-leucine [periplasm] <=> proton [cytosol] + L-leucine [cytosol]

701. beta-glucuronidase reaction product export Losartan-E3174/ losartan-M6, periplasmatic (LST4EXPtepp)
   Losartan-E3174/ losartan-M6 [cytosol] => Losartan-E3174/ losartan-M6 [periplasm]

702. Losartan-E3174/ losartan-M6 diffusion extracellular to periplasm (LST4EXPtex)
   Losartan-E3174/ losartan-M6 [extracellular space] <=> Losartan-E3174/ losartan-M6 [periplasm]

703. Losartan-N1-glucuronide diffusion extracellular to periplasm (LSTN1GLUCtex)
   Losartan-N1-glucuronide [extracellular space] <=> Losartan-N1-glucuronide [periplasm]

704. Glucuronate transport in via proton symport Losartan-N1-glucuronide, periplasmatic (LSTN1GLUCt2pp)
   proton [periplasm] + Losartan-N1-glucuronide [periplasm] => proton [cytosol] + Losartan-N1-glucuronide [cytosol]

705. Losartan-M4 (glucuronide derivative) diffusion extracellular to periplasm (LSTNM4tex)
   Losartan-M4 (glucuronide derivative) [extracellular space] <=> Losartan-M4 (glucuronide derivative) [periplasm]

706. Glucuronate transport in via proton symport Losartan-M4 (glucuronide derivative), periplasmatic (LSTNM4t2pp)
   proton [periplasm] + Losartan-M4 (glucuronide derivative) [periplasm] => proton [cytosol] + Losartan-M4 (glucuronide derivative) [cytosol]

707. Losartan-N2-glucuronide / Losartan-M7 diffusion extracellular to periplasm (LSTNM7tex)
   Losartan-N2-glucuronide / Losartan-M7 [extracellular space] <=> Losartan-N2-glucuronide / Losartan-M7 [periplasm]

708. Glucuronate transport in via proton symport Losartan-N2-glucuronide / Losartan-M7, periplasmatic (LSTNM7t2pp)
   proton [periplasm] + Losartan-N2-glucuronide / Losartan-M7 [periplasm] => proton [cytosol] + Losartan-N2-glucuronide / Losartan-M7 [cytosol]

709. beta-glucuronidase reaction product export Losartan, periplasmatic (LSTNtepp)
   Losartan [cytosol] => Losartan [periplasm]

710. Losartan diffusion extracellular to periplasm (LSTNtex)
   Losartan [extracellular space] <=> Losartan [periplasm]

711. Glycodeoxycholic Acid diffusion extracellular to periplasm (M01989tex)
   Glycodeoxycholic Acid [extracellular space] <=> Glycodeoxycholic Acid [periplasm]

712. Maltohexaose diffusion extracellular to periplasm (MALTHXtex)
   Maltohexaose [extracellular space] <=> Maltohexaose [periplasm]

713. maltohexaose transport via ABC system, periplasmatic (MALTHXabcpp)
   ATP [cytosol] + Water [cytosol] + Maltohexaose [periplasm] => ADP [cytosol] + proton [cytosol] + Maltohexaose [cytosol] + hydrogenphosphate [cytosol]

714. maltotriose diffusion extracellular to periplasm (MALTTRtex)
   maltotriose [extracellular space] <=> maltotriose [periplasm]

715. Maltotriose transport via ABC system, periplasmatic (MALTTRabcpp), EC 3.6.3
   ATP [cytosol] + Water [cytosol] + maltotriose [periplasm] => ADP [cytosol] + proton [cytosol] + maltotriose [cytosol] + hydrogenphosphate [cytosol]

716. Maltose diffusion extracellular to periplasm (MALTtex)
   Maltose [extracellular space] <=> Maltose [periplasm]

717. maltose transport via ABC system, periplasmatic (MALTabcpp), EC 3.6.3.19
   ATP [cytosol] + Water [cytosol] + Maltose [periplasm] => ADP [cytosol] + proton [cytosol] + Maltose [cytosol] + hydrogenphosphate [cytosol]

718. maltose transport via PEP:Pyr PTS, periplasmatic (MALTptspp)
   Maltose [periplasm] + Phosphoenolpyruvate [cytosol] => Maltose 6-phosphate [cytosol] + Pyruvate [cytosol]

719. (S)-malate(2-) diffusion extracellular to periplasm (MAL_Ltex)
   L-malate [extracellular space] <=> L-malate [periplasm]

720. Malate transport via proton symport (2 H), periplasmatic (MALt2_2pp)
   2 proton [periplasm] + L-malate [periplasm] => 2 proton [cytosol] + L-malate [cytosol]

721. L-malate reversible transport via proton symport, periplasmatic (MALt2rpp)
   proton [periplasm] + L-malate [periplasm] <=> proton [cytosol] + L-malate [cytosol]

722. D-Mannose 6-phosphate diffusion extracellular to periplasm (MAN6Ptex)
   D-Mannose 6-phosphate [extracellular space] <=> D-Mannose 6-phosphate [periplasm]

723. Mannose-6-phosphate transport via phosphate antiport, periplasmatic (MAN6Pt6_2pp)
   D-Mannose 6-phosphate [periplasm] + 2 hydrogenphosphate [cytosol] => D-Mannose 6-phosphate [cytosol] + 2 hydrogenphosphate [periplasm]

724. mannotriose (beta-1,4) diffusion extracellular to periplasm (MANTRtex)
   mannotriose (beta-1,4) [extracellular space] <=> mannotriose (beta-1,4) [periplasm]

725. mannotriose transport via ABC transporter, periplasmatic (MANTRabcpp)
   ATP [cytosol] + Water [cytosol] + mannotriose (beta-1,4) [periplasm] => ADP [cytosol] + proton [cytosol] + mannotriose (beta-1,4) [cytosol] + hydrogenphosphate [cytosol]

726. D-Mannose diffusion extracellular to periplasm (MANtex)
   D-Mannose [extracellular space] <=> D-Mannose [periplasm]

727. mannose transport via ABC transporter, periplasmatic (MANabcpp)
   ATP [cytosol] + Water [cytosol] + D-Mannose [periplasm] => ADP [cytosol] + proton [cytosol] + D-Mannose [cytosol] + hydrogenphosphate [cytosol]

728. D-mannose transport via PEP:Pyr PTS, periplasmatic (MANptspp)
   D-Mannose [periplasm] + Phosphoenolpyruvate [cytosol] => D-Mannose 6-phosphate [cytosol] + Pyruvate [cytosol]

729. Midazolam-Glucuronide diffusion extracellular to periplasm (MDZGLCtex)
   Midazolam-Glucuronide [extracellular space] <=> Midazolam-Glucuronide [periplasm]

730. Glucuronate transport in via proton symport Midazolam-glucuronide, periplasmatic (MDZGLCt2pp)
   proton [periplasm] + Midazolam-Glucuronide [periplasm] => proton [cytosol] + Midazolam-Glucuronide [cytosol]

731. Midazolam Glucuronide diffusion extracellular to periplasm (MDZ_GLCtex)
   Midazolam Glucuronide [extracellular space] <=> Midazolam Glucuronide [periplasm]

732. Glucuronate transport in via proton symport Midazolam Glucuronide, periplasmatic (MDZ_GLCt2pp)
   proton [periplasm] + Midazolam Glucuronide [periplasm] => proton [cytosol] + Midazolam Glucuronide [cytosol]

733. beta-glucuronidase reaction product export Midazolam, periplasmatic (MDZtepp)
   Midazolam [cytosol] => Midazolam [periplasm]

734. Midazolam diffusion extracellular to periplasm (MDZtex)
   Midazolam [extracellular space] <=> Midazolam [periplasm]

735. Melibiose diffusion extracellular to periplasm (MELIBtex)
   Melibiose [extracellular space] <=> Melibiose [periplasm]

736. Melibiose transport in via symport, reversible, periplasmatic (MELIBt2rpp)
   proton [periplasm] + Melibiose [periplasm] <=> proton [cytosol] + Melibiose [cytosol]

737. methanol diffusion extracellular to periplasm (MEOHtex)
   methanol [extracellular space] <=> methanol [periplasm]

738. Methanol Diffusion, periplasmatic (MEOHt2pp)
   methanol [periplasm] <=> methanol [cytosol]

739. L-methionyl-L-alanine diffusion extracellular to periplasm (METALAtex)
   L-methionyl-L-alanine [extracellular space] <=> L-methionyl-L-alanine [periplasm]

740. L-methionyl-L-alanine transport via ABC system, periplasmatic (METALAabcpp)
   ATP [cytosol] + Water [cytosol] + L-methionyl-L-alanine [periplasm] => ADP [cytosol] + proton [cytosol] + L-methionyl-L-alanine [cytosol] + hydrogenphosphate [cytosol]

741. L-methionine-R-sulfoxide diffusion extracellular to periplasm (METSOX_R_Ltex)
   L-methionine-R-sulfoxide [extracellular space] <=> L-methionine-R-sulfoxide [periplasm]

742. L-methionine R-oxide transport via ABC system, periplasmatic (METSOX2abcpp)
   ATP [cytosol] + Water [cytosol] + L-methionine-R-sulfoxide [periplasm] => ADP [cytosol] + proton [cytosol] + L-methionine-R-sulfoxide [cytosol] + hydrogenphosphate [cytosol]

743. L-Methionine Sulfoxide diffusion extracellular to periplasm (METSOX_S_Ltex)
   L-Methionine Sulfoxide [extracellular space] <=> L-Methionine Sulfoxide [periplasm]

744. L-methionine S-oxide transport via ABC system, periplasmatic (METSOX1abcpp)
   ATP [cytosol] + Water [cytosol] + L-Methionine Sulfoxide [periplasm] => ADP [cytosol] + proton [cytosol] + L-Methionine Sulfoxide [cytosol] + hydrogenphosphate [cytosol]

745. D-Methionine diffusion extracellular to periplasm (MET_Dtex)
   D-Methionine [extracellular space] <=> D-Methionine [periplasm]

746. D-methionine transport via ABC system, periplasmatic (METDabcpp)
   ATP [cytosol] + Water [cytosol] + D-Methionine [periplasm] => ADP [cytosol] + proton [cytosol] + D-Methionine [cytosol] + hydrogenphosphate [cytosol]

747. L-methionine diffusion extracellular to periplasm (MET_Ltex)
   L-methionine [extracellular space] <=> L-methionine [periplasm]

748. L-methionine transport via ABC system, periplasmatic (METabcpp)
   ATP [cytosol] + Water [cytosol] + L-methionine [periplasm] => ADP [cytosol] + proton [cytosol] + L-methionine [cytosol] + hydrogenphosphate [cytosol]

749. magnesium diffusion extracellular to periplasm (MG2tex)
   magnesium [extracellular space] <=> magnesium [periplasm]

750. magnesium transport via ABC system, periplasmatic (MG2abcpp)
   ATP [cytosol] + Water [cytosol] + magnesium [periplasm] => ADP [cytosol] + proton [cytosol] + magnesium [cytosol] + hydrogenphosphate [cytosol]

751. magnesium transport in/out via permease (no H+), periplasmatic (MGt5pp)
   magnesium [cytosol] <=> magnesium [periplasm]

752. Misonidazole Glucuronide diffusion extracellular to periplasm (MISO_GLCtex)
   Misonidazole Glucuronide [extracellular space] <=> Misonidazole Glucuronide [periplasm]

753. Glucuronate transport in via proton symport Misonidazole Glucuronide, periplasmatic (MISO_GLCt2pp)
   proton [periplasm] + Misonidazole Glucuronide [periplasm] => proton [cytosol] + Misonidazole Glucuronide [cytosol]

754. beta-glucuronidase reaction product export Misonidazole, periplasmatic (MISOtepp)
   Misonidazole [cytosol] => Misonidazole [periplasm]

755. Misonidazole diffusion extracellular to periplasm (MISOtex)
   Misonidazole [extracellular space] <=> Misonidazole [periplasm]

756. Menaquinone Secretion/ Uptake (Menaquinone 8), periplasmatic (MK8tpp)
   Menaquinone 8 [cytosol] <=> Menaquinone 8 [periplasm]

757. Menaquinone 8 diffusion extracellular to periplasm (MQN8tex)
   Menaquinone 8 [extracellular space] <=> Menaquinone 8 [periplasm]

758. Mn2+ diffusion extracellular to periplasm (MN2tex)
   Mn2+ [extracellular space] <=> Mn2+ [periplasm]

759. manganese transport in via proton symport, periplasmatic (MNt2pp)
   proton [periplasm] + Mn2+ [periplasm] => proton [cytosol] + Mn2+ [cytosol]

760. D-Mannitol diffusion extracellular to periplasm (MNLtex)
   D-Mannitol [extracellular space] <=> D-Mannitol [periplasm]

761. mannitol transport via PEP:Pyr PTS, periplasmatic (MNLptspp)
   D-Mannitol [periplasm] + Phosphoenolpyruvate [cytosol] => D-Mannitol 1-phosphate [cytosol] + Pyruvate [cytosol]

762. 3-(n-Morpholino)Propanesulfonic Acid diffusion extracellular to periplasm (MOPStex)
   3-(n-Morpholino)Propanesulfonic Acid [extracellular space] <=> 3-(n-Morpholino)Propanesulfonic Acid [periplasm]